One subsystem of 1316414.3 (emmamglass/PATHGENN), a genome-scale metabolic model of Enterococcus sp. HSIEG1: 21 reactions and 45 genes.
The model file names no subsystems; reactions are grouped by the subsystem or pathway that their identifiers have in BiGG, VMH, KEGG or MetaCyc, so a group may be only a fragment of its pathway.
Identifiers like crn:CAR_c23550 are KEGG genes, often of other species, which seem to stand in for this genome's matching genes.

reaction | equation | compartment | EC | gene rule | PMID
2-Dehydro-3-Deoxy-D-Gluconate-6-Phosphate D-Glyceraldehyde-3-Phosphate-Lyase | 2-Keto-3-deoxy-6-phosphogluconate <=> Pyruvate + Glyceraldehyde3-phosphate | cytosol | 4.1.2.-, 4.1.2.14 | crn:CAR_c23550 or ega:AL523_11640 or ega:AL523_01440 or str:Sterm_3865 or efl:EF62_2598 or fmo:C4N19_01595 or egv:EGCR1_15045 or ciu:G4D55_00855 | -
Transketolase | D-Xylulose5-phosphate + alpha-D-Ribose 5-phosphate <=> Glyceraldehyde3-phosphate + Sedoheptulose7-phosphate | cytosol | 2.2.1.1 | ega:AL523_13285 or apv:Apar_0129 | -
D-Fructose 6-phosphate:D-glyceraldehyde-3-phosphate glycolaldehyde transferase | D-Xylulose5-phosphate + D-Erythrose4-phosphate <=> Glyceraldehyde3-phosphate + 6-O-phosphonato-beta-D-fructofuranose | cytosol | 2.2.1.1 | ega:AL523_13285 or apv:Apar_0129 | -
2-Deoxy-D-Ribose-5-Phosphate Acetaldehyde-Lyase (D-Glyceraldehyde-3-Phosphate-Forming) | deoxyribose-5-phosphate <=> Acetaldehyde + Glyceraldehyde3-phosphate | cytosol | 4.1.2.4 | ecas:ECBG_01365 or esg:EsVE80_03400 | -
D-Arabino-Hex-3-Ulose-6-Phosphate Isomerase | D-arabino-6-Phospho-hex-3-ulose <=> 6-O-phosphonato-beta-D-fructofuranose | cytosol | 5.3.1.27 | mhaz:BHR79_04305 or mcub:MCBB_1608 | -
ATP:2-dehydro-3-deoxy-D-gluconate 6-phosphotransferase | ATP + 2-keto-3-deoxygluconate <=> 2-Dehydro-3-deoxy-D-galactonate 6-phosphate + ADP + H+ | cytosol | 2.7.1.45 | ecas:ECBG_02093 or ecas:ECBG_00589 | -
Phosphoglucomutase | Ribose 1-phosphate <=> alpha-D-Ribose 5-phosphate | cytosol | 5.4.2.2, 5.4.2.7 | esg:EsVE80_00250 or vig:BKP57_08595 or salx:SALLE_v1c03860 or ecas:ECBG_00703 or ega:AL523_06315 or eav:EH197_05355 | -
beta-D-Glucose:NADP+ 1-oxoreductase | NADP + beta-D-Glucose <=> Gluconolactone + NADPH + H+ | cytosol | 1.1.1.119, 1.1.1.47 | pig:EGT29_20780 or dmr:Deima_1274 | -
beta-D-Glucose:NAD+ 1-oxoreductase | NAD + beta-D-Glucose <=> NADH + H+ + Gluconolactone | cytosol | 1.1.1.118, 1.1.1.47 | pig:EGT29_20780 or dmr:Deima_1274 | -
Ribokinase | ATP + D-Ribose <=> ADP + H+ + ribose-5-phosphate | cytosol | 2.7.1.15 | ega:AL523_01305 or mbj:KQ51_01759 or pcib:F9282_09580 or pvl:AOB99_08105 or prag:EKN56_09695 | -
5-phosphoribose pyrophosphorylase | ribose-5-phosphate + ATP <=> AMP + H+ + PRPP | cytosol | 2.7.6.1 | ecas:ECBG_02977 or ega:AL523_04715 or ecas:ECBG_02337 | -
5-phosphoribose isomerase | ribose-5-phosphate <=> D-Ribulose5-phosphate | cytosol | 5.3.1.6 | ecas:ECBG_01379 or sde:Sde_0612 | -
Erythrose-4-Phosphate Epimerase | D-Ribulose5-phosphate <=> D-Xylulose5-phosphate | cytosol | 5.1.3.1 | ecas:ECBG_02953 or cml:BN424_1535 | -
D-Xylulose 5-Phosphate D-Glyceraldehyde-3-Phosphate-Lyase (Adding Phosphate; Acetyl-Phosphate-Forming) | Phosphate + D-Xylulose5-phosphate => H2O + Glyceraldehyde3-phosphate + Acetylphosphate | cytosol | 4.1.2.22, 4.1.2.9 | ecas:ECBG_01553 | -
Phosphogluconate Dehydrogenase (Decarboxylating) | 6-Phospho-D-gluconate + NADP <=> NADPH + CO2 + D-Ribulose5-phosphate | cytosol | 1.1.1.351, 1.1.1.44 | snu:SPNA45_01674 or ega:AL523_01485 or ega:AL523_09935 | -
Gluconokinase | GLCN + ATP <=> ADP + H+ + 6-Phospho-D-gluconate | cytosol | 2.7.1.12 | ecas:ECBG_02089 | -
6-Phosphogluconolactonase | H2O + 6-phospho-D-glucono-1-5-lactone <=> H+ + 6-Phospho-D-gluconate | cytosol | 3.1.1.31 | ecas:ECBG_02426 | -
ATP:(R)-glycerate 2-phosphotransferase | ATP + Glycerate <=> ADP + H+ + 2-Phospho-D-glycerate | cytosol | 2.7.1.-, 2.7.1.165, 2.7.1.31 | ega:AL523_15435 or ecas:ECBG_00610 | -
2-Deoxy-D-ribose 1-phosphate 1,5-phosphomutase | deoxyribose-1-phosphate <=> deoxyribose-5-phosphate | cytosol | 5.4.2.7 | ega:AL523_06315 or eav:EH197_05355 | -
Deoxyribokinase | deoxyribose-5-phosphate + ADP + H+ <=> Thyminose + ATP | cytosol | 2.7.1.15 | ega:AL523_01305 or mbj:KQ51_01759 or pcib:F9282_09580 or pvl:AOB99_08105 or prag:EKN56_09695 | -
6-phosphoglucose dehydrogenase | NADP + beta-D-Glucose 6-phosphate <=> 6-phospho-D-glucono-1-5-lactone + NADPH + H+ | cytosol | 1.1.1.49 | ega:AL523_09485 | -

Genes: ecas:ECBG_02953, cml:BN424_1535, crn:CAR_c23550, ega:AL523_11640, ega:AL523_01440, str:Sterm_3865, efl:EF62_2598, fmo:C4N19_01595, egv:EGCR1_15045, ciu:G4D55_00855, mhaz:BHR79_04305, mcub:MCBB_1608, ecas:ECBG_02093, ecas:ECBG_00589, snu:SPNA45_01674, ega:AL523_01485, ega:AL523_09935, esg:EsVE80_00250, vig:BKP57_08595, salx:SALLE_v1c03860, ecas:ECBG_00703, ega:AL523_06315, eav:EH197_05355, ecas:ECBG_02977, ega:AL523_04715, ecas:ECBG_02337, pig:EGT29_20780, dmr:Deima_1274, ega:AL523_01305, mbj:KQ51_01759, pcib:F9282_09580, pvl:AOB99_08105, prag:EKN56_09695, ega:AL523_13285, apv:Apar_0129, ecas:ECBG_01379, sde:Sde_0612, ecas:ECBG_02089, ecas:ECBG_01365, esg:EsVE80_03400, ecas:ECBG_01553, ega:AL523_15435, ecas:ECBG_00610, ega:AL523_09485, ecas:ECBG_02426

Subsystem: Pentose phosphate pathway